Benzoate degradation in Shewanella baltica
Subsystem of Shewanella_baltica_S30_bc25_testmultiplegenomes (TheMEMOLab/SalmonMicrobialGenomeAtlas_SMGA), a genome-scale metabolic model of Shewanella baltica. It holds 3 reactions and 5 genes.

1. 4-carboxymuconolactone decarboxylase (CMLDC), EC 4.1.1.44
   2-Carboxy-2,5-dihydro-5-oxofuran-2-acetate + H+ -> 5-Oxo-4,5-dihydrofuran-2-acetate + CO2  (cytosol)
   Genes: Shewanella_baltica_S30_bc25__testmultiplegenomes.RAST.CDS.1637 or Shewanella_baltica_S30_bc25__testmultiplegenomes.RAST.CDS.91

2. 3-oxoadipate enol-lactone hydrolase (OXOAEL), EC 3.1.1.24
   5-Oxo-4,5-dihydrofuran-2-acetate + H2O -> 3-Oxoadipate + H+  (cytosol)
   Genes: Shewanella_baltica_S30_bc25__testmultiplegenomes.RAST.CDS.2401

3. 3-oxoadipate CoA-transferase (3OADPCOAT), EC 2.8.3.6
   3-Oxoadipate + Succinyl-CoA -> 3-Oxoadipyl-CoA + Succinate  (cytosol)
   Genes: Shewanella_baltica_S30_bc25__testmultiplegenomes.RAST.CDS.1514 or Shewanella_baltica_S30_bc25__testmultiplegenomes.RAST.CDS.1515

Genes: Shewanella_baltica_S30_bc25__testmultiplegenomes.RAST.CDS.1514, Shewanella_baltica_S30_bc25__testmultiplegenomes.RAST.CDS.1515, Shewanella_baltica_S30_bc25__testmultiplegenomes.RAST.CDS.1637, Shewanella_baltica_S30_bc25__testmultiplegenomes.RAST.CDS.91, Shewanella_baltica_S30_bc25__testmultiplegenomes.RAST.CDS.2401